P1_A7 (Mvgnu/glyclact): Fatty Acid Degradation
Organism: an organism or community that the file does not name
4 reactions and 2 genes.
The model file names no subsystems; reactions are grouped by the subsystem or pathway that their identifiers have in BiGG, VMH, KEGG or MetaCyc, so a group may be only a fragment of its pathway.

- Crotonoyl-CoA + H+ + NADH => Butanoyl-CoA + NAD+ in the cytosol. Acyl-CoA dehydrogenase (butanoyl-CoA) (EC 1.3.1.44, 1.3.1.9, 1.3.99.2), encoded by KGOJKEHJ_00076. KEGG R01171; MetaNetX MNXR95305.
- H+ + Trans-Hex-2-enoyl-CoA + NADH <=> Hexanoyl-CoA (n-C6:0CoA) + NAD+ in the cytosol. Acyl-CoA dehydrogenase (hexanoyl-CoA) (EC 1.3.1.44), encoded by KGOJKEHJ_02249. MetaNetX MNXR95308.
- NAD+ + Octanoyl-CoA (n-C8:0CoA) <=> H+ + NADH + Trans-Oct-2-enoyl-CoA in the cytosol. Acyl-CoA dehydrogenase (octanoyl-CoA) (EC 1.3.99.3), encoded by KGOJKEHJ_02249. MetaNetX MNXR95310.
- NAD+ + Tetradecanoyl-CoA (n-C14:0CoA) <=> H+ + NADH + Trans-Tetradec-2-enoyl-CoA in the cytosol. Acyl-CoA dehydrogenase (tetradecanoyl-CoA) (EC 1.3.99.3), encoded by KGOJKEHJ_02249. MetaNetX MNXR95315.